A KEGG organism pathway
Organism: Cereibacter sphaeroides ATCC 17025 (Prokaryotes > Bacteria > Alphaproteobacteria > Cereibacter)
Projected from a reference pathway through KEGG orthologs, so not all of it need apply to this organism.

[Reaction sequence 1 (genes listed for only part of it)]
1) Malonyl-[acyl-carrier protein] => Malonyl-[acp] methyl ester. Reaction R09543. No gene is listed for this step.
2) Malonyl-[acp] methyl ester => 3-Ketoglutaryl-[acp] methyl ester. Malonyl-[acp] methyl ester + Malonyl-[acyl-carrier protein] <=> 3-Ketoglutaryl-[acp] methyl ester + CO2 + Acyl-carrier protein (R10115, EC 2.3.1.179, 2.3.1.41). Catalysed by 3-oxoacyl-[acyl-carrier-protein] synthase I: Rsph17025_3935; 3-oxoacyl-[acyl-carrier-protein] synthase II: Rsph17025_1071.
3) 3-Ketoglutaryl-[acp] methyl ester => 3-Hydroxyglutaryl-[acp] methyl ester. 3-Ketoglutaryl-[acp] methyl ester + NADPH + H+ <=> 3-Hydroxyglutaryl-[acp] methyl ester + NADP+ (R10116, EC 1.1.1.100). Catalysed by 3-oxoacyl-[acyl-carrier protein] reductase: Rsph17025_1985, Rsph17025_3894, Rsph17025_2057, Rsph17025_1069.
4) 3-Hydroxyglutaryl-[acp] methyl ester => Enoylglutaryl-[acp] methyl ester. 3-Hydroxyglutaryl-[acp] methyl ester <=> Enoylglutaryl-[acp] methyl ester + H2O (R10117, EC 4.2.1.59). Catalysed by 3-hydroxyacyl-[acyl-carrier-protein] dehydratase: Rsph17025_2144.
5) Enoylglutaryl-[acp] methyl ester => Glutaryl-[acp] methyl ester. Enoylglutaryl-[acp] methyl ester + NADPH + H+ <=> Glutaryl-[acp] methyl ester + NADP+ (R10118, EC 1.3.1.10). Catalysed by enoyl-[acyl-carrier protein] reductase I: Rsph17025_1051, Rsph17025_3934, Rsph17025_2694.
6) Glutaryl-[acp] methyl ester => 3-Ketopimeloyl-[acp] methyl ester. Glutaryl-[acp] methyl ester + Malonyl-[acyl-carrier protein] <=> 3-Ketopimeloyl-[acp] methyl ester + CO2 + Acyl-carrier protein (R10119, EC 2.3.1.179, 2.3.1.41). Catalysed by 3-oxoacyl-[acyl-carrier-protein] synthase I: Rsph17025_3935; 3-oxoacyl-[acyl-carrier-protein] synthase II: Rsph17025_1071.
7) 3-Ketopimeloyl-[acp] methyl ester => 3-Hydroxypimeloyl-[acp] methyl ester. 3-Ketopimeloyl-[acp] methyl ester + NADPH + H+ <=> 3-Hydroxypimeloyl-[acp] methyl ester + NADP+ (R10120, EC 1.1.1.100). Catalysed by 3-oxoacyl-[acyl-carrier protein] reductase: Rsph17025_1985, Rsph17025_3894, Rsph17025_2057, Rsph17025_1069.
8) 3-Hydroxypimeloyl-[acp] methyl ester => Enoylpimeloyl-[acp] methyl ester. 3-Hydroxypimeloyl-[acp] methyl ester <=> Enoylpimeloyl-[acp] methyl ester + H2O (R10121, EC 4.2.1.59). Catalysed by 3-hydroxyacyl-[acyl-carrier-protein] dehydratase: Rsph17025_2144.
9) Enoylpimeloyl-[acp] methyl ester => Pimeloyl-[acyl-carrier protein] methyl ester. Enoylpimeloyl-[acp] methyl ester + NADPH + H+ <=> Pimeloyl-[acyl-carrier protein] methyl ester + NADP+ (R10122, EC 1.3.1.10). Catalysed by enoyl-[acyl-carrier protein] reductase I: Rsph17025_1051, Rsph17025_3934, Rsph17025_2694.
10) Pimeloyl-[acyl-carrier protein] methyl ester => Pimeloyl-[acyl-carrier protein]. Reaction R09725. No gene is listed for this step.

[Further reactions]
Biotin => Biotinyl-5'-AMP. ATP + Biotin <=> Diphosphate + Biotinyl-5'-AMP (R01074, EC 6.3.4.15). Catalysed by BirA family transcriptional regulator, biotin operon repressor / biotin---[acetyl-CoA-carboxylase] ligase: Rsph17025_1990.
Biotinyl-5'-AMP => Holo-[carboxylase]. Biotinyl-5'-AMP + Apo-[carboxylase] <=> AMP + Holo-[carboxylase] (R05145, EC 6.3.4.15). Catalysed by BirA family transcriptional regulator, biotin operon repressor / biotin---[acetyl-CoA-carboxylase] ligase: Rsph17025_1990.

This pathway is Biotin metabolism - Cereibacter sphaeroides ATCC 17025.
KEGG pathway rsq00780
Class: Metabolism > Metabolism of cofactors and vitamins
